Microbial metabolism in diverse environments - Acinetobacter sp. 2019-01-05 (part 1 of 2)
KEGG pathway aczq01120
Organism: Acinetobacter sp. 2019-01-05 (Prokaryotes > Bacteria > other Gammaproteobacteria > Acinetobacter)
Derived from the reference map by orthology, which does not show that the pathway is active here.
Only part of this genome's gene assignments is listed here.
Class: Pathway map

[Pentose phosphate pathway, non-oxidative phase, fructose-6P => ribose-5P (module M00007, complete in this genome)]
1) D-Fructose 6-phosphate + D-Glyceraldehyde 3-phosphate <=> D-Erythrose 4-phosphate + D-Xylulose 5-phosphate (R01067, EC 2.2.1.1). Catalysed by transketolase: tkt (SC192_08245).
2) D-Erythrose 4-phosphate + D-Fructose 6-phosphate <=> Sedoheptulose 7-phosphate + D-Glyceraldehyde 3-phosphate. Sedoheptulose 7-phosphate + D-Glyceraldehyde 3-phosphate <=> D-Erythrose 4-phosphate + D-Fructose 6-phosphate (R08575, EC 2.2.1.2). Catalysed by transaldolase: tal (SC192_11325).
3) Sedoheptulose 7-phosphate + D-Glyceraldehyde 3-phosphate <=> D-Ribose 5-phosphate + D-Xylulose 5-phosphate (R01641, EC 2.2.1.1). Catalysed by transketolase: tkt.
4) D-Xylulose 5-phosphate <=> D-Ribulose 5-phosphate. Reaction R01529.
5) D-Ribulose 5-phosphate <=> D-Ribose 5-phosphate. D-Ribose 5-phosphate <=> D-Ribulose 5-phosphate (R01056, EC 5.3.1.6). Catalysed by ribose 5-phosphate isomerase A: rpiA (SC192_10630).

[Reductive pentose phosphate cycle (Calvin cycle) (module M00165, partly present)]
1) CO2 + D-Ribulose 1,5-bisphosphate <=> 3-Phospho-D-glycerate. Reaction R00024.
2) 3-Phospho-D-glycerate <=> 3-Phospho-D-glyceroyl phosphate. ATP + 3-Phospho-D-glycerate <=> ADP + 3-Phospho-D-glyceroyl phosphate (R01512, EC 2.7.2.3). Catalysed by phosphoglycerate kinase: SC192_08365.
3) 3-Phospho-D-glyceroyl phosphate <=> D-Glyceraldehyde 3-phosphate. Reaction R01061 or R01063.
4) D-Glyceraldehyde 3-phosphate <=> Glycerone phosphate (R01015, EC 5.3.1.1). Catalysed by triosephosphate isomerase (TIM): tpiA (SC192_16770).
5) D-Glyceraldehyde 3-phosphate + Glycerone phosphate <=> D-Fructose 1,6-bisphosphate. D-Fructose 1,6-bisphosphate <=> Glycerone phosphate + D-Glyceraldehyde 3-phosphate (R01068, EC 4.1.2.13). Catalysed by fructose-bisphosphate aldolase, class II: fba (SC192_08375).
6) D-Fructose 1,6-bisphosphate <=> D-Fructose 6-phosphate. Reaction R00762.
7) D-Fructose 6-phosphate + D-Glyceraldehyde 3-phosphate <=> D-Erythrose 4-phosphate + D-Xylulose 5-phosphate. Reaction R01067 (tkt), as in step 1 of module M00007.
8) D-Erythrose 4-phosphate + Glycerone phosphate <=> Sedoheptulose 1,7-bisphosphate. Sedoheptulose 1,7-bisphosphate <=> Glycerone phosphate + D-Erythrose 4-phosphate (R01829, EC 4.1.2.13). Catalysed by fructose-bisphosphate aldolase, class II: fba.
9) From the product of step 7: D-Erythrose 4-phosphate + D-Fructose 6-phosphate <=> Sedoheptulose 7-phosphate + D-Glyceraldehyde 3-phosphate. Reaction R08575 (tal), as in step 2 of module M00007.
10) From the product of step 8: Sedoheptulose 1,7-bisphosphate <=> Sedoheptulose 7-phosphate. Reaction R01845.
11) Sedoheptulose 7-phosphate + D-Glyceraldehyde 3-phosphate <=> D-Ribose 5-phosphate + D-Xylulose 5-phosphate. Reaction R01641 (tkt), as in step 3 of module M00007.
12) D-Ribose 5-phosphate <=> D-Ribulose 5-phosphate. Reaction R01056 (rpiA), as in step 5 of module M00007.
13) From the product of step 11: D-Xylulose 5-phosphate <=> D-Ribulose 5-phosphate. Reaction R01529.
14) D-Ribulose 5-phosphate <=> D-Ribulose 1,5-bisphosphate. Reaction R01523.

[Pentose phosphate pathway (Pentose phosphate cycle) (module M00004, partly present)]
1) beta-D-Glucose 6-phosphate <=> D-Glucono-1,5-lactone 6-phosphate. Reaction R02736 or R10907.
2) D-Glucono-1,5-lactone 6-phosphate <=> 6-Phospho-D-gluconate. Reaction R02035.
3) 6-Phospho-D-gluconate <=> D-Ribulose 5-phosphate. Reaction R01528 or R10221.
4) D-Ribulose 5-phosphate <=> D-Xylulose 5-phosphate. Reaction R01529.
5) From the product of step 3: D-Ribulose 5-phosphate <=> D-Ribose 5-phosphate. Reaction R01056 (rpiA), as in step 5 of module M00007.
6) D-Ribose 5-phosphate + D-Xylulose 5-phosphate <=> Sedoheptulose 7-phosphate + D-Glyceraldehyde 3-phosphate. Reaction R01641 (tkt), as in step 3 of module M00007.
7) Sedoheptulose 7-phosphate + D-Glyceraldehyde 3-phosphate <=> D-Erythrose 4-phosphate + D-Fructose 6-phosphate. Reaction R08575 (tal), as in step 2 of module M00007.
8) D-Erythrose 4-phosphate + D-Xylulose 5-phosphate <=> D-Fructose 6-phosphate + D-Glyceraldehyde 3-phosphate. Reaction R01067 (tkt), as in step 1 of module M00007.
9) D-Fructose 6-phosphate <=> alpha-D-Glucose 6-phosphate. alpha-D-Glucose 6-phosphate <=> D-Fructose 6-phosphate (R13199, EC 5.3.1.9). Catalysed by glucose-6-phosphate isomerase: pgi (SC192_18060).
10) alpha-D-Glucose 6-phosphate <=> beta-D-Glucose 6-phosphate (R02739, EC 5.3.1.9). Catalysed by glucose-6-phosphate isomerase: pgi.

[Catechol ortho-cleavage, catechol => 3-oxoadipate (module M00568, partly present)]
1) Catechol <=> cis,cis-Muconate. Catechol + Oxygen <=> cis,cis-Muconate (R00817, EC 1.13.11.1). Catalysed by catechol 1,2-dioxygenase: catA (SC192_10290).
2) cis,cis-Muconate <=> (S)-5-Oxo-2,5-dihydrofuran-2-acetate. Reaction R06989.
3) (S)-5-Oxo-2,5-dihydrofuran-2-acetate <=> 2-Oxo-2,3-dihydrofuran-5-acetate (R06990, EC 5.3.3.4). Catalysed by muconolactone D-isomerase: catC (SC192_10285).
4) 2-Oxo-2,3-dihydrofuran-5-acetate <=> 3-Oxoadipate. 2-Oxo-2,3-dihydrofuran-5-acetate + H2O <=> 3-Oxoadipate (R02991, EC 3.1.1.24). Catalysed by 3-oxoadipate enol-lactonase: pcaD (SC192_10310), pcaD (SC192_10490).

[Entner-Doudoroff pathway, glucose-6P => glyceraldehyde-3P + pyruvate (module M00008, partly present)]
1) beta-D-Glucose 6-phosphate <=> D-Glucono-1,5-lactone 6-phosphate. Reaction R02736.
2) D-Glucono-1,5-lactone 6-phosphate <=> 6-Phospho-D-gluconate. Reaction R02035.
3) 6-Phospho-D-gluconate <=> 2-Dehydro-3-deoxy-6-phospho-D-gluconate. 6-Phospho-D-gluconate <=> 2-Dehydro-3-deoxy-6-phospho-D-gluconate + H2O (R02036, EC 4.2.1.12). Catalysed by phosphogluconate dehydratase: edd (SC192_15950).
4) 2-Dehydro-3-deoxy-6-phospho-D-gluconate <=> D-Glyceraldehyde 3-phosphate + Pyruvate (R05605, EC 4.1.2.14). Catalysed by 2-dehydro-3-deoxyphosphogluconate aldolase / (4S)-4-hydroxy-2-oxoglutarate aldolase: eda (SC192_15945).

[Further reactions]
* Acetyl-CoA <=> Malonyl-CoA. ATP + Acetyl-CoA + HCO3- <=> ADP + Orthophosphate + Malonyl-CoA (R00742, EC 6.4.1.2). Catalysed by acetyl-CoA carboxylase, biotin carboxylase subunit: accC (SC192_11160); acetyl-CoA carboxylase carboxyl transferase subunit beta: accD (SC192_03035); acetyl-CoA carboxylase biotin carboxyl carrier protein: accB (SC192_11155).
* 3-Hydroxypropionyl-CoA <=> Propenoyl-CoA. 3-Hydroxypropionyl-CoA <=> Propenoyl-CoA + H2O (R03045, EC 4.2.1.17). Catalysed by 3-hydroxyacyl-CoA dehydrogenase / enoyl-CoA hydratase / 3-hydroxybutyryl-CoA epimerase / enoyl-CoA isomerase: fadB (SC192_16920).
* Succinate <=> Fumarate. Quinone + Succinate <=> Hydroquinone + Fumarate (R02164, EC 1.3.5.1). Catalysed by succinate dehydrogenase flavoprotein subunit: sdhA (SC192_03850); succinate dehydrogenase membrane anchor subunit: sdhD (SC192_03845).
* Fumarate <=> (S)-Malate. (S)-Malate <=> Fumarate + H2O (R01082, EC 4.2.1.2). Catalysed by fumarate hydratase, class II: fumC (SC192_11035).
* Crotonoyl-CoA <=> (S)-3-Hydroxybutanoyl-CoA. (S)-3-Hydroxybutanoyl-CoA <=> Crotonoyl-CoA + H2O (R03026, EC 4.2.1.17). Catalysed by 3-hydroxyacyl-CoA dehydrogenase / enoyl-CoA hydratase / 3-hydroxybutyryl-CoA epimerase / enoyl-CoA isomerase: fadB.
* (S)-3-Hydroxybutanoyl-CoA <=> Acetoacetyl-CoA. (S)-3-Hydroxybutanoyl-CoA + NAD+ <=> Acetoacetyl-CoA + NADH + H+ (R01975, EC 1.1.1.35). Catalysed by 3-hydroxyacyl-CoA dehydrogenase / enoyl-CoA hydratase / 3-hydroxybutyryl-CoA epimerase / enoyl-CoA isomerase: fadB.
* Acetoacetyl-CoA <=> Acetyl-CoA. 2 Acetyl-CoA <=> CoA + Acetoacetyl-CoA (R00238, EC 2.3.1.16). Catalysed by acetyl-CoA acyltransferase: fadA (SC192_16925).
* Phosphoenolpyruvate <=> Oxaloacetate. Orthophosphate + Oxaloacetate <=> H2O + Phosphoenolpyruvate + CO2 (R00345, EC 4.1.1.31). Catalysed by phosphoenolpyruvate carboxylase: ppc (SC192_00160).
* Succinate <=> Succinyl-CoA. ATP + Succinate + CoA <=> ADP + Orthophosphate + Succinyl-CoA (R00405, EC 6.2.1.5). Catalysed by succinyl-CoA synthetase alpha subunit: sucD (SC192_03890); succinyl-CoA synthetase beta subunit: sucC (SC192_03885).
* Oxaloacetate + Acetyl-CoA <=> Citrate. Citrate + CoA <=> Acetyl-CoA + H2O + Oxaloacetate (R00351, EC 2.3.3.1, 2.3.3.5). Catalysed by citrate synthase: gltA (SC192_03835); 2-methylcitrate synthase: prpC (SC192_18005).
* 2-Oxoglutarate <=> L-Glutamate. L-Glutamate + NADP+ + H2O <=> 2-Oxoglutarate + Ammonia + NADPH + H+ (R00248, EC 1.4.1.13, 1.4.1.4). Catalysed by glutamate dehydrogenase (NADP+): gdhA (SC192_13320); glutamate synthase (NADPH) large chain: gltB (SC192_01550).
* L-Lysine <=> D-Lysine (R00460, EC 5.1.1.10). Catalysed by amino-acid racemase: alr (SC192_07275).
* Glycine <=> L-Serine. 5,10-Methylenetetrahydrofolate + Glycine + H2O <=> Tetrahydrofolate + L-Serine (R00945, EC 2.1.2.1). Catalysed by glycine hydroxymethyltransferase: glyA (SC192_05990).
* D-Glycerate <=> 2-Phospho-D-glycerate. D-Glycerate + ATP <=> 2-Phospho-D-glycerate + ADP (R08572, EC 2.7.1.165). Catalysed by glycerate 2-kinase: SC192_04420.
* 2-Phospho-D-glycerate <=> Phosphoenolpyruvate. 2-Phospho-D-glycerate <=> Phosphoenolpyruvate + H2O (R00658, EC 4.2.1.11). Catalysed by enolase 1/2/3: eno (SC192_10535).
* trans-Cinnamate <=> cis-3-(3-Carboxyethenyl)-3,5-cyclohexadiene-1,2-diol. trans-Cinnamate + Oxygen + NADH + H+ <=> cis-3-(3-Carboxyethenyl)-3,5-cyclohexadiene-1,2-diol + NAD+ (R06783, EC 1.14.12.19). Catalysed by 3-phenylpropionate/trans-cinnamate dioxygenase ferredoxin reductase component: SC192_13700.
* Phenylacetic acid <=> Phenylacetyl-CoA. ATP + Phenylacetic acid + CoA <=> AMP + Diphosphate + Phenylacetyl-CoA (R02539, EC 6.2.1.30). Catalysed by phenylacetate-CoA ligase: paaK (SC192_07135).
* Phenylacetyl-CoA <=> 2-(1,2-Epoxy-1,2-dihydrophenyl)acetyl-CoA. Phenylacetyl-CoA + Oxygen + NADPH + H+ <=> 2-(1,2-Epoxy-1,2-dihydrophenyl)acetyl-CoA + H2O + NADP+ (R09838, EC 1.14.13.149). Catalysed by ring-1,2-phenylacetyl-CoA epoxidase subunit PaaA: paaA (SC192_07090); ring-1,2-phenylacetyl-CoA epoxidase subunit PaaB: paaB (SC192_07095); ring-1,2-phenylacetyl-CoA epoxidase subunit PaaC: paaC (SC192_07100); ring-1,2-phenylacetyl-CoA epoxidase subunit PaaD: paaD (SC192_07105); ring-1,2-phenylacetyl-CoA epoxidase subunit PaaE: paaE (SC192_07110).
* 2-(1,2-Epoxy-1,2-dihydrophenyl)acetyl-CoA <=> 2-Oxepin-2(3H)-ylideneacetyl-CoA (R09837, EC 5.3.3.18). Catalysed by 2-(1,2-epoxy-1,2-dihydrophenyl)acetyl-CoA isomerase: paaG (SC192_07120).
* 3-Oxo-5,6-dehydrosuberyl-CoA <=> 5-Carboxy-2-pentenoyl-CoA. 3-Oxo-5,6-dehydrosuberyl-CoA + CoA <=> 5-Carboxy-2-pentenoyl-CoA + Acetyl-CoA (R09839, EC 2.3.1.223). Catalysed by 2-(1,2-epoxy-1,2-dihydrophenyl)acetyl-CoA isomerase: paaG.
* 5-Carboxy-2-pentenoyl-CoA <=> (3S)-3-Hydroxyadipyl-CoA. 5-Carboxy-2-pentenoyl-CoA + H2O <=> (3S)-3-Hydroxyadipyl-CoA (R06942, EC 4.2.1.17). Catalysed by 3-hydroxyacyl-CoA dehydrogenase / enoyl-CoA hydratase / 3-hydroxybutyryl-CoA epimerase / enoyl-CoA isomerase: fadB.
* (3S)-3-Hydroxyadipyl-CoA <=> 3-Oxoadipyl-CoA. (3S)-3-Hydroxyadipyl-CoA + NAD+ <=> 3-Oxoadipyl-CoA + NADH + H+ (R06941, EC 1.1.1.35). Catalysed by 3-hydroxyacyl-CoA dehydrogenase / enoyl-CoA hydratase / 3-hydroxybutyryl-CoA epimerase / enoyl-CoA isomerase: fadB.
* 3-Oxoadipyl-CoA <=> Succinyl-CoA. Succinyl-CoA + Acetyl-CoA <=> CoA + 3-Oxoadipyl-CoA (R00829, EC 2.3.1.16, 2.3.1.174). Catalysed by acetyl-CoA acyltransferase: fadA; 3-oxoadipyl-CoA thiolase: pcaF (SC192_07130), pcaF (SC192_10305), pcaF (SC192_10500).
* Benzoate <=> (1R,6S)-1,6-Dihydroxycyclohexa-2,4-diene-1-carboxylate. Benzoate + NADH + H+ + Oxygen <=> (1R,6S)-1,6-Dihydroxycyclohexa-2,4-diene-1-carboxylate + NAD+ (R05621, EC 1.14.12.10). Catalysed by benzoate/toluate 1,2-dioxygenase subunit alpha: benA (SC192_12520); benzoate/toluate 1,2-dioxygenase reductase component: benC (SC192_12530).
* Toluate <=> cis-1,2-Dihydroxy-4-methylcyclohexa-3,5-diene-1-carboxylate. Toluate + Oxygen + NADH + H+ <=> cis-1,2-Dihydroxy-4-methylcyclohexa-3,5-diene-1-carboxylate + NAD+ (R05290, EC 1.14.12.-). Catalysed by benzoate/toluate 1,2-dioxygenase subunit alpha: benA; benzoate/toluate 1,2-dioxygenase reductase component: benC.
* o-Toluate <=> 1,2-Dihydroxy-6-methylcyclohexa-3,5-dienecarboxylate. o-Toluate + Oxygen + NADH + H+ <=> 1,2-Dihydroxy-6-methylcyclohexa-3,5-dienecarboxylate + NAD+ (R05428, EC 1.14.12.-). Catalysed by benzoate/toluate 1,2-dioxygenase subunit alpha: benA; benzoate/toluate 1,2-dioxygenase reductase component: benC.
* m-Methylbenzoate <=> 1,6-Dihydroxy-5-methylcyclohexa-2,4-dienecarboxylate. m-Methylbenzoate + NADH + Oxygen + H+ <=> 1,6-Dihydroxy-5-methylcyclohexa-2,4-dienecarboxylate + NAD+ (R05665, EC 1.14.12.-). Catalysed by benzoate/toluate 1,2-dioxygenase subunit alpha: benA; benzoate/toluate 1,2-dioxygenase reductase component: benC.
* Acetyl phosphate <=> Acetyl-CoA. Acetyl-CoA + Orthophosphate <=> CoA + Acetyl phosphate (R00230, EC 2.3.1.8). Catalysed by phosphate acetyltransferase: pta (SC192_15960).
* 10-Formyltetrahydrofolate <=> 5,10-Methenyltetrahydrofolate. 5,10-Methenyltetrahydrofolate + H2O <=> 10-Formyltetrahydrofolate + H+ (R01655, EC 3.5.4.9). Catalysed by methylenetetrahydrofolate dehydrogenase (NADP+) / methenyltetrahydrofolate cyclohydrolase: folD (SC192_04035).
* 5,10-Methenyltetrahydrofolate <=> 5,10-Methylenetetrahydrofolate. 5,10-Methylenetetrahydrofolate + NADP+ <=> 5,10-Methenyltetrahydrofolate + NADPH (R01220, EC 1.5.1.5). Catalysed by methylenetetrahydrofolate dehydrogenase (NADP+) / methenyltetrahydrofolate cyclohydrolase: folD.
* L-Aspartate <=> 4-Phospho-L-aspartate. ATP + L-Aspartate <=> ADP + 4-Phospho-L-aspartate (R00480, EC 2.7.2.4). Catalysed by aspartate kinase: SC192_12725.
* 4-Phospho-L-aspartate <=> L-Aspartate 4-semialdehyde. L-Aspartate 4-semialdehyde + Orthophosphate + NADP+ <=> 4-Phospho-L-aspartate + NADPH + H+ (R02291, EC 1.2.1.11). Catalysed by aspartate-semialdehyde dehydrogenase: asd (SC192_16250).
* 5-Carboxymethyl-2-hydroxymuconate <=> 5-Carboxy-2-oxohept-3-enedioate (R04379, EC 5.3.3.10). Catalysed by 5-carboxymethyl-2-hydroxymuconate isomerase: SC192_11580.
* 3-Oxopropanoate <=> Acetyl-CoA. 3-Oxopropanoate + CoA + NAD+ <=> Acetyl-CoA + CO2 + NADH + H+ (R00705, EC 1.2.1.18, 1.2.1.27). Catalysed by malonate-semialdehyde dehydrogenase (acetylating) / methylmalonate-semialdehyde dehydrogenase: SC192_17840.
* 3-Oxopropanoate <=> Acetyl-CoA. 3-Oxopropanoate + CoA + NADP+ <=> Acetyl-CoA + CO2 + NADPH + H+ (R00706, EC 1.2.1.18). Catalysed by malonate-semialdehyde dehydrogenase (acetylating) / methylmalonate-semialdehyde dehydrogenase: SC192_17840.
* Sulfate <=> Adenylyl sulfate. ATP + Sulfate <=> Diphosphate + Adenylyl sulfate (R00529, EC 2.7.7.4). Catalysed by sulfate adenylyltransferase subunit 1: cysN (SC192_13455); sulfate adenylyltransferase subunit 2: cysD (SC192_13460).
* 3-(Methylthio)propanoate <=> 3-(Methylthio)propanoyl-CoA. ATP + 3-(Methylthio)propanoate + CoA <=> AMP + Diphosphate + 3-(Methylthio)propanoyl-CoA (R10820, EC 6.2.1.44). Catalysed by 3-(methylthio)propionyl---CoA ligase: SC192_10195, SC192_15415.
* Nitrite <=> Ammonia. Ammonia + 3 NAD+ + 2 H2O <=> Nitrite + 3 NADH + 3 H+ (R00787, EC 1.7.1.4). Catalysed by nitrite reductase [NAD(P)H] large subunit: nirD (SC192_11120).
* Nitrite <=> Ammonia. Ammonia + 3 NADP+ + 2 H2O <=> Nitrite + 3 NADPH + 3 H+ (R00789, EC 1.7.1.4). Catalysed by nitrite reductase [NAD(P)H] large subunit: nirD.
* Anthranilate <=> Catechol. Anthranilate + Oxygen + NADH + H+ <=> Catechol + Ammonia + CO2 + NAD+ (R00823, EC 1.14.12.1). Catalysed by anthranilate 1,2-dioxygenase (deaminating, decarboxylating) large subunit: antA (SC192_09280); anthranilate 1,2-dioxygenase (deaminating, decarboxylating) small subunit: antB (SC192_09275).
* Anthranilate <=> Catechol. Anthranilate + Oxygen + NADPH + H+ <=> Catechol + Ammonia + CO2 + NADP+ (R00825, EC 1.14.12.1). Catalysed by anthranilate 1,2-dioxygenase (deaminating, decarboxylating) large subunit: antA; anthranilate 1,2-dioxygenase (deaminating, decarboxylating) small subunit: antB.
* 2-Methylcitrate <=> 2-Methyl-trans-aconitate. 2-Methylcitrate <=> 2-Methyl-trans-aconitate + H2O (R11263, EC 4.2.1.117). Catalysed by 2-methylcitrate dehydratase (2-methyl-trans-aconitate forming): acnD (SC192_18000).
* 2-Methyl-trans-aconitate <=> (Z)-But-2-ene-1,2,3-tricarboxylate (R11264, EC 5.3.3.-). Catalysed by 2-methylaconitate isomerase: prpF (SC192_03585).
* Acetaldehyde <=> Acetate. Acetaldehyde + NAD+ + H2O <=> Acetate + NADH + H+ (R00710, EC 1.2.1.3). Catalysed by aldehyde dehydrogenase (NAD+): SC192_13070.
* Acetaldehyde <=> Acetate. Acetaldehyde + NADP+ + H2O <=> Acetate + NADPH + H+ (R00711, EC 1.2.1.-). Catalysed by aldehyde dehydrogenase: SC192_11605.
* Fumarate + Acetoacetate <=> 4-Fumarylacetoacetate. Acetoacetate + Fumarate <=> 4-Fumarylacetoacetate + H2O (R01364, EC 3.7.1.2). Catalysed by fumarylacetoacetase: fahA (SC192_00345).
* Pyruvate <=> Acetyl-CoA. Pyruvate + CoA + NAD+ <=> Acetyl-CoA + CO2 + NADH + H+ (R00209, EC 1.2.1.104). Catalysed by pyruvate dehydrogenase E1 component: aceE (SC192_00790).
* 4-Methylcatechol <=> 3-Methyl-cis,cis-hexadienedioate. 4-Methylcatechol + Oxygen <=> 3-Methyl-cis,cis-hexadienedioate (R05299, EC 1.13.11.1). Catalysed by catechol 1,2-dioxygenase: catA.
* L-Glutamate <=> L-Glutamine. 2 L-Glutamate + NADP+ <=> L-Glutamine + 2-Oxoglutarate + NADPH + H+ (R00114, EC 1.4.1.13). Catalysed by glutamate synthase (NADPH) large chain: gltB.
* 2-Oxoglutarate <=> Succinyl-CoA. 2-Oxoglutarate + CoA + NAD+ <=> Succinyl-CoA + CO2 + NADH + H+ (R08549, EC 1.2.1.105). Catalysed by 2-oxoglutarate dehydrogenase E2 component (dihydrolipoamide succinyltransferase): odhB (SC192_03875).
* 4-Aminobutanoate <=> Succinate semialdehyde. 4-Aminobutanoate + 2-Oxoglutarate <=> Succinate semialdehyde + L-Glutamate (R01648, EC 2.6.1.19). Catalysed by 4-aminobutyrate aminotransferase: gabT (SC192_01025).
* L-Glutamate <=> L-Glutamyl-tRNA(Glu). tRNA(Glu) + L-Glutamate + ATP <=> L-Glutamyl-tRNA(Glu) + Diphosphate + AMP (R05578, EC 6.1.1.17). Catalysed by glutamyl-tRNA synthetase: gltX (SC192_01450).
